One subsystem of Path2Models BMID000000140538, a genome-scale metabolic model of Pediococcus pentosaceus (strain ATCC 25745 / 183-1w): 5 reactions and 2 genes.
The model assigns no subsystems; reactions are grouped by the KEGG pathway of their KEGG reaction, so a group may be only a fragment of its pathway. Arrows are two-way because the pipeline did not curate directions.

reaction | equation | compartment | EC | gene rule | PMID
4-Methylbenzyl alcohol:NAD+ oxidoreductase | H(+) + NADH(2-) + p-tolualdehyde ⇌ 4-methylbenzyl alcohol + NAD(+) | intracellular | 1.1.1.90 | PEPE_RS00895 [PEPE_0182] | -
R05347 | H(+) + NADH(2-) + m-tolualdehyde ⇌ 3-methylbenzyl alcohol + NAD(+) | intracellular | 1.1.1.90 | PEPE_RS00895 [PEPE_0182] | -
R05348 | H(+) + NADH(2-) + o-tolualdehyde ⇌ 2-Methylbenzyl alcohol + NAD(+) | intracellular | 1.1.1.90 | PEPE_RS00895 [PEPE_0182] | -
acetaldehyde:NAD+ oxidoreductase (CoA-acetylating) | H(+) + NADH(2-) + acetyl-CoA(4-) ⇌ CoA + acetaldehyde + NAD(+) | intracellular | 1.2.1.10 | - | -
2-Hydroxy-5-methyl-cis,cis-muconate 2-Oxo-5-methyl-cis-muconate isomerase | 2-Hydroxy-5-methyl-cis,cis-muconate ⇌ 5-methyl-2-oxo-3-hexene-1,6-dioate | intracellular | 5.3.2.- | thmT [PEPE_0914] | -

Subsystem: Xylene degradation